Path2Models BMID000000140576: Inositol phosphate metabolism
Organism: Salmonella typhimurium (strain ATCC 68169 / UK-1)
14 reactions and 14 genes.
The model assigns no subsystems; reactions are grouped by the KEGG pathway of their KEGG reaction, so a group may be only a fragment of its pathway. Arrows are two-way because the pipeline did not curate directions.

- glycerone phosphate ⇌ D-glyceraldehyde 3-phosphate in the intracellular. D-glyceraldehyde-3-phosphate aldose-ketose-isomerase (EC 5.3.1.1), encoded by STMUK_4066 or MetaCyc_GH9O_5045_MONOMER.
- H2O + 1D-myo-inositol 4-phosphate(2-) ⇌ myo-inositol + phosphate in the intracellular. 1D-myo-Inositol 4-phosphate phosphohydrolase (EC 3.1.3.25), encoded by STMUK_2578.
- H2O + 1D-myo-inositol 3-phosphate(2-) ⇌ myo-inositol + phosphate in the intracellular. 1D-myo-Inositol 3-phosphate phosphohydrolase (EC 3.1.3.25), encoded by STMUK_2578 or MetaCyc_GH9O_383_MONOMER.
- H(+) + NADH(2-) + 2,4,6/3,5-pentahydroxycyclohexanone ⇌ myo-inositol + NAD(+) in the intracellular. myo-Inositol:NAD+ 2-oxidoreductase (EC 1.1.1.18), encoded by STMUK_4411 or STMUK_4418.
- H2O + 1D-myo-inositol 1-phosphate(2-) ⇌ myo-inositol + phosphate in the intracellular. 1D-myo-Inositol 1-phosphate phosphohydrolase (EC 3.1.3.25), encoded by STMUK_2578 or MetaCyc_GH9O_383_MONOMER or MetaCyc_GH9O_2429_MONOMER.
- CoA + 3-oxopropanoate + NAD(+) ⇌ NADH(2-) + CO(2) + acetyl-CoA(4-) in the intracellular. 3-Oxopropanoate:NAD+ oxidoreductase (decarboxylating, CoA-acetylating) (EC 1.2.1.-, 1.2.1.18, 1.2.1.27), encoded by STMUK_4408.
- CO(2) + acetyl-CoA(4-) + NADPH ⇌ CoA + 3-oxopropanoate + NADP(+) in the intracellular. 3-Oxopropanoate:NADP+ oxidoreductase (decarboxylating, CoA-acetylating) (EC 1.2.1.-, 1.2.1.18), encoded by STMUK_4408.
- H(+) + NADH(2-) + 2D-2,3,5/4,6-pentahydroxycyclohexanone ⇌ 1D-chiro-inositol + NAD(+) in the intracellular. D-chiro-inositol:NAD+ oxidoreductase (EC 1.1.1.18, 1.1.1.n6), encoded by STMUK_4411 or STMUK_4418.
- H(+) + 3D-3,5/4-trihydroxycyclohexane-1,2-dione + H2O ⇌ 2,4,6/3,5-pentahydroxycyclohexanone in the intracellular. 2,4,6/3,5-Pentahydroxycyclohexanone hydro-lyase (EC 4.2.1.44), encoded by STMUK_4410.
- 2,4,6/3,5-pentahydroxycyclohexanone ⇌ 2D-2,3,5/4,6-pentahydroxycyclohexanone in the intracellular. R09952 (EC 5.3.99.-, 5.3.99.n1), encoded by STMUK_4413 or STMUK_4420.
- H(+) + 3D-3,5/4-trihydroxycyclohexane-1,2-dione + H2O ⇌ H(+) + 5-deoxy-D-glucuronate in the intracellular. 3D-(3,5/4)-Trihydroxycyclohexane-1,2-dione acylhydrolase (decyclizing) (EC 3.7.1.-, 3.7.1.n2), encoded by STMUK_4416.
- 5-dehydro-2-deoxy-D-gluconate ⇌ 5-deoxy-D-glucuronate in the intracellular. 5-Deoxy-glucuranate isomerase (EC 5.3.1.-, 5.3.1.n1), encoded by STMUK_4407.
- H(+) + 6-phosphonato-5-dehydro-2-deoxy-D-gluconate(3-) + ADP ⇌ 5-dehydro-2-deoxy-D-gluconate + ATP in the intracellular. ATP:5-dehydro-2-deoxy-D-gluconate 6-phosphotransferase (EC 2.7.1.92), encoded by STMUK_4415.
- beta-D-glucose 6-phosphate(2-) ⇌ 1D-myo-inositol 3-phosphate(2-) in the intracellular. 1D-myo-inositol-3-phosphate lyase (isomerizing) (EC 5.5.1.4), no gene assigned.

Genes: STMUK_4066, MetaCyc_GH9O_5045_MONOMER, STMUK_4408, STMUK_2578, MetaCyc_GH9O_383_MONOMER, STMUK_4411, STMUK_4418, MetaCyc_GH9O_2429_MONOMER, STMUK_4410, STMUK_4416, STMUK_4407, STMUK_4415, STMUK_4413, STMUK_4420